One subsystem of universe_draft (cdanielmachado/carveme), a genome-scale metabolic model of an organism or community that the file does not name: 34 reactions.
The model file names no subsystems; reactions are grouped by the subsystem or pathway that their identifiers have in BiGG, VMH, KEGG or MetaCyc, so a group may be only a fragment of its pathway.

reaction | equation | compartment | EC | gene rule | PMID
Fatty-acid--CoA ligase | ATP + CoA + Ptdca c ⇌ AMP + Diphosphate + Ptdcacoa c | cytosol | - | - | -
Fatty acid  CoA ligase  hexadecanoate | ATP + CoA + Hexadecanoate (n-C16:0) ⇌ AMP + Palmitoyl-CoA (n-C16:0CoA) + Diphosphate | cytosol | 6.2.1.3 | - | -
Fatty acid  CoA ligase  hexadecenoate | ATP + CoA + Hexadecenoate (n-C16:1) ⇌ AMP + Hexadecenoyl-CoA (n-C16:1CoA) + Diphosphate | cytosol | - | - | -
Fatty-acid--CoA ligase | ATP + CoA + Hpdca c ⇌ AMP + Diphosphate + Hpdcacoa c | cytosol | - | - | -
Fatty acid  CoA ligase  octadecanoate | ATP + CoA + Octadecanoate (n-C18:0) ⇌ AMP + Diphosphate + Stearoyl-CoA (n-C18:0CoA) | cytosol | 6.2.1.3 | - | -
Fatty acid  CoA ligase  octadecenoate | ATP + CoA + Octadecenoate (n-C18:1) ⇌ AMP + Octadecenoyl-CoA (n-C18:1CoA) + Diphosphate | cytosol | - | - | -
Fatty-acid--CoA ligase | ATP + CoA + Vacc c ⇌ AMP + Diphosphate + Vacccoa c | cytosol | - | - | -
Fatty-acid--CoA ligase | ATP + CoA + Elaid c ⇌ AMP + Trans-Octadec-2-enoyl-CoA + Diphosphate | cytosol | - | - | -
Linoleic acid:CoA ligase (AMP-forming) | ATP + CoA + Lnlc c ⇌ AMP + Diphosphate + Lnlccoa c | cytosol | 6.2.1.3 | - | -
Carnitine transferase | CoA + Lnlccrn c ⇌ L-Carnitine + Lnlccoa c | cytosol | - | - | -
Fatty-acid--CoA ligase | ATP + CoA + Lneldc c ⇌ AMP + Diphosphate + Lneldccoa c | cytosol | - | - | -
Gamma-Linolenic acid:CoA ligase (AMP-forming) | ATP + CoA + Lnlncg c ⇌ AMP + Diphosphate + Lnlncgcoa c | cytosol | - | - | -
Alpha-Linolenic acid:CoA ligase (AMP-forming) | ATP + CoA + Lnlnca c ⇌ AMP + Diphosphate + Lnlncacoa c | cytosol | 6.2.1.3 | - | -
Fatty-acid--CoA ligase | ATP + CoA + Strdnc c ⇌ AMP + Diphosphate + Strdnccoa c | cytosol | - | - | -
Fatty-acid--CoA ligase | ATP + CoA + Prist c ⇌ AMP + Diphosphate + Pristcoa c | cytosol | - | - | -
Fatty-acid--CoA ligase | ATP + CoA + Arachidic acid ⇌ AMP + Diphosphate + Arachidyl coenzyme A | cytosol | - | - | -
Fatty-acid--CoA ligase | ATP + CoA + Dlnlcg c ⇌ AMP + Diphosphate + Dlnlcgcoa c | cytosol | - | - | -
Fatty-acid--CoA ligase | ATP + CoA + Arachd c ⇌ AMP + Diphosphate + Arachdcoa c | cytosol | 6.2.1.15 | - | -
Fatty-acid--CoA ligase | ATP + CoA + Eicostet c ⇌ AMP + Diphosphate + Eicostetcoa c | cytosol | - | - | -
Fatty-acid--CoA ligase | ATP + CoA + Tmndnc c ⇌ AMP + Diphosphate + Tmndnccoa c | cytosol | - | - | -
Fatty-acid--CoA ligase | ATP + CoA + Phyt c ⇌ AMP + Diphosphate + Phytcoa c | cytosol | 6.2.1.24 | - | -
Fatty-acid--CoA ligase | ATP + CoA + Adrn c ⇌ AMP + Diphosphate + Adrncoa c | cytosol | - | - | -
Fatty-acid--CoA ligase | ATP + CoA + Dcsptn1 c ⇌ AMP + Diphosphate + Dcsptn1coa c | cytosol | - | - | -
Fatty-acid--CoA ligase | ATP + CoA + Clpnd c ⇌ AMP + Diphosphate + Clpndcoa c | cytosol | - | - | -
Fatty-acid--CoA ligase | ATP + CoA + Lgnc c ⇌ AMP + Diphosphate + Lgnccoa c | cytosol | - | - | -
Fatty-acid--CoA ligase | ATP + CoA + Nrvnc c ⇌ AMP + Diphosphate + Nrvnccoa c | cytosol | - | - | -
FACOAL244 1 | ATP + CoA + Tettet6 c ⇌ AMP + Diphosphate + Tettet6coa c | cytosol | - | - | -
FACOAL245 1 | ATP + CoA + Tetpent6 c ⇌ AMP + Diphosphate + Tetpent6coa c | cytosol | - | - | -
FACOAL245 2 | ATP + CoA + Tetpent3 c ⇌ AMP + Diphosphate + Tetpent3coa c | cytosol | - | - | -
FACOAL246 1 | ATP + CoA + Tethex3 c ⇌ AMP + Diphosphate + Tethex3coa c | cytosol | - | - | -
Fatty-acid--CoA ligase (n-C26:0) | ATP + CoA + Hexacosanoate n C260 ⇌ AMP + Diphosphate + Hexacosanoyl CoA n C260CoA | cytosol | - | - | -
Fatty-acid--CoA ligase (butanoate), mitochondrial | ATP + CoA + Butyrate (n-C4:0) ⇌ AMP + Diphosphate + Butanoyl-CoA | mitochondria | 6.2.1.2 | - | -
Fatty-acid--CoA ligase (octanoate) | ATP + CoA + Octanoate (n-C8:0) ⇌ AMP + Octanoyl-CoA (n-C8:0CoA) + Diphosphate | cytosol | 6.2.1.3 | - | -
Beta oxidation  fatty acid | 4 CoA + 3 FAD + 4 H2O + 4 NAD+ + Trans-Hexadec-2-enoyl-CoA ⇌ 4 Acetyl-CoA + 3 FADH2 + 4 H+ + 4 NADH + Octanoyl-CoA (n-C8:0CoA) | mitochondria | - | - | -

Subsystem: Fatty acid activation